Glycerophospholipid metabolism in Mycoplasmoides pneumoniae 39443
Subsystem of 1263761.3 (emmamglass/PATHGENN), a genome-scale metabolic model of Mycoplasmoides pneumoniae 39443. It holds 5 reactions and 5 genes.
The model file names no subsystems; reactions are grouped by the subsystem or pathway that their identifiers have in BiGG, VMH, KEGG or MetaCyc, so a group may be only a fragment of its pathway.
Gene identifiers with a prefix, such as mpm:MPNA6370, appear to be sequence matches in KEGG and can belong to other species.

- CTP + 1,2-diacyl-sn-glycerol 3-phosphate <-> CDP-diacylglycerol + PPi in the cytosol. CTP:phosphatidate cytidyltransferase (EC 2.7.7.41), encoded by mpm:MPNA6370.
- Glycerol-3-phosphate + CDP-diacylglycerol <-> Phosphatidylglycerophosphate + CMP + H+ in the cytosol. CDPdiacylglycerol:sn-glycerol-3-phosphate 3-phosphatidyltransferase (EC 2.7.8.5), encoded by mpj:MPNE_0285.
- Glycerophosphoethanolamine + H2O -> Aminoethanol + H+ + Glycerol-3-phosphate in the cytosol. Glycerophosphodiester phosphodiesterase (Glycerophosphoethanolamine) (EC 3.1.4.2, 3.1.4.46), encoded by mpn:MPN420 or mpm:MPNA5660.
- FAD + Glycerol-3-phosphate <-> FADH2 + Glycerone-phosphate in the cytosol. RXN-6841 (EC 1.1.5.3, 1.1.99.5), encoded by mpm:MPNA0510.
- Glycerophosphocholine + H2O -> Choline + H+ + Glycerol-3-phosphate in the cytosol. Sn-Glycero-3-Phosphocholine Glycerophosphohydrolase (EC 3.1.4.2, 3.1.4.46), encoded by mpn:MPN420 or mpm:MPNA5660.

Genes: mpm:MPNA0510, mpm:MPNA6370, mpn:MPN420, mpm:MPNA5660, mpj:MPNE_0285